# Ubiquinone and other terpenoid-quinone biosynthesis - Pseudomonas paraeruginosa
KEGG pathway ppaa00130
Organism: Pseudomonas paraeruginosa (Prokaryotes > Bacteria > other Gammaproteobacteria > Pseudomonas)
Genes are placed on KEGG's reference pathway by orthology. The organism may not use every step.
Class: Metabolism > Metabolism of cofactors and vitamins

Ubiquinone (UQ), also called coenzyme Q, and plastoquinone (PQ) are electron carriers in oxidative phosphorylation and photosynthesis, respectively. The quinoid nucleus of ubiquinone is derived from the shikimate pathway; 4-hydroxybenzoate is directly formed from chorismate in bacteria, while it can be formed from either chorismate or tyrosine in yeast. The following biosynthesis of terpenoid moiety involves reactions of prenylation, decarboxylation, and three hydroxylations alternating with three methylations. The order of these reactions are somewhat different between bacteria and yeast. Phylloquinone (vitamin K1), menaquinone (vitamin K2), and tocopherol (vitamin E) are fat-soluble vitamins. Phylloquinone is a compound present in all photosynthetic plants serving as a cofactor for photosystem I-mediated electron transport. Menaquinone is an obligatory component of the electron-transfer pathway in bacteria.

Ubiquinone biosynthesis, prokaryotes, chorismate (+ polyprenyl-PP) => ubiquinol (module M00117, partly present)
Step 1: Chorismate <=> 4-Hydroxybenzoate. 4-Hydroxybenzoate + Pyruvate <=> Chorismate (R01302, EC 4.1.3.40). Catalysed by chorismate lyase: B7D75_27760.
Step 2: 4-Hydroxybenzoate + all-trans-Polyprenyl diphosphate => 4-Hydroxy-3-polyprenylbenzoate. all-trans-Polyprenyl diphosphate + 4-Hydroxybenzoate <=> 4-Hydroxy-3-polyprenylbenzoate + Diphosphate (R05000, EC 2.5.1.39). Catalysed by 4-hydroxybenzoate polyprenyltransferase: ubiA (B7D75_27765).
Step 3: 4-Hydroxy-3-polyprenylbenzoate => 2-Polyprenylphenol. 2-Polyprenylphenol + CO2 <=> 4-Hydroxy-3-polyprenylbenzoate (R04985, EC 4.1.1.98). Catalysed by 4-hydroxy-3-polyprenylbenzoate decarboxylase: B7D75_27150.
Step 4: 2-Polyprenylphenol => 2-Polyprenyl-6-hydroxyphenol. 2-Polyprenylphenol + NADPH + H+ + Oxygen <=> 2-Polyprenyl-6-hydroxyphenol + NADP+ + H2O (R08768, EC 1.14.13.240). Catalysed by 2-polyprenylphenol 6-hydroxylase: B7D75_27065.
Step 5: 2-Polyprenyl-6-hydroxyphenol => 2-Polyprenyl-6-methoxyphenol. 2-Polyprenyl-6-hydroxyphenol + S-Adenosyl-L-methionine <=> 2-Polyprenyl-6-methoxyphenol + S-Adenosyl-L-homocysteine (R08769, EC 2.1.1.222). Catalysed by 2-polyprenyl-6-hydroxyphenyl methylase / 3-demethylubiquinone-9 3-methyltransferase: B7D75_09150.
Step 6: 2-Polyprenyl-6-methoxyphenol => 2-Methoxy-6-all-trans-polyprenyl-1,4-benzoquinol. 2-Polyprenyl-6-methoxyphenol + Oxygen <=> 2-Methoxy-6-all-trans-polyprenyl-1,4-benzoquinol + H2O (R12658, EC 1.14.13.-). Catalysed by 2-octaprenyl-6-methoxyphenol hydroxylase: B7D75_27075.
Step 7: 2-Methoxy-6-all-trans-polyprenyl-1,4-benzoquinol => 5-Methoxy-2-methyl-3-(all-trans-polyprenyl)benzene-1,4-diol. S-Adenosyl-L-methionine + 2-Methoxy-6-all-trans-polyprenyl-1,4-benzoquinol <=> S-Adenosyl-L-homocysteine + 5-Methoxy-2-methyl-3-(all-trans-polyprenyl)benzene-1,4-diol (R09737, EC 2.1.1.201). Catalysed by demethylmenaquinone methyltransferase / 2-methoxy-6-polyprenyl-1,4-benzoquinol methylase: B7D75_26280.
Step 8: 5-Methoxy-2-methyl-3-(all-trans-polyprenyl)benzene-1,4-diol => 3-Demethylubiquinol. 5-Methoxy-2-methyl-3-(all-trans-polyprenyl)benzene-1,4-diol + Reduced acceptor + Oxygen <=> 3-Demethylubiquinol + Acceptor + H2O (R12067, EC 1.14.99.60). Catalysed by 3-demethoxyubiquinol 3-hydroxylase: B7D75_03220.
Step 9: 3-Demethylubiquinol => Ubiquinol. S-Adenosyl-L-methionine + 3-Demethylubiquinol <=> S-Adenosyl-L-homocysteine + Ubiquinol (R12657, EC 2.1.1.64). Catalysed by 2-polyprenyl-6-hydroxyphenyl methylase / 3-demethylubiquinone-9 3-methyltransferase: B7D75_09150.

Further reactions
Chorismate <=> Isochorismate (R01717, EC 5.4.4.2). Catalysed by salicylate biosynthesis isochorismate synthase: B7D75_03600.
1,4-Dihydroxy-2-naphthoyl-CoA => 1,4-Dihydroxy-2-naphthoate. 1,4-Dihydroxy-2-naphthoyl-CoA + H2O <=> 1,4-Dihydroxy-2-naphthoate + CoA (R07262, EC 3.1.2.28). Catalysed by 1,4-dihydroxy-2-naphthoyl-CoA hydrolase: B7D75_16790.
Demethylmenaquinol => Menaquinol. Demethylmenaquinol + S-Adenosyl-L-methionine <=> Menaquinol + S-Adenosyl-L-homocysteine (R09736, EC 2.1.1.163). Catalysed by demethylmenaquinone methyltransferase / 2-methoxy-6-polyprenyl-1,4-benzoquinol methylase: B7D75_26280.
Phylloquinone => Phylloquinol. Phylloquinone + NADH + H+ <=> Phylloquinol + NAD+ (R03816, EC 1.6.5.2). Catalysed by NAD(P)H dehydrogenase (quinone): B7D75_19025, B7D75_19035, B7D75_21030; NAD(P)H dehydrogenase (quinone): B7D75_11255, B7D75_20435.
Links 2-Polyprenyl-3-methyl-6-methoxy-1,4-benzoquinone and 2-Polyprenyl-3-methyl-5-hydroxy-6-methoxy-1,4-benzoquinone. 2-Polyprenyl-3-methyl-6-methoxy-1,4-benzoquinone + Reduced acceptor + Oxygen <=> 2-Polyprenyl-3-methyl-5-hydroxy-6-methoxy-1,4-benzoquinone + Acceptor + H2O (R08775, EC 1.14.13.-). Catalysed by 3-demethoxyubiquinol 3-hydroxylase: B7D75_03220.
Menaquinone => Menaquinol. Menaquinone + H+ + NADH <=> Menaquinol + NAD+ (R02964, EC 1.6.5.2). Catalysed by NAD(P)H dehydrogenase (quinone): B7D75_19025, B7D75_19035, B7D75_21030; NAD(P)H dehydrogenase (quinone): B7D75_11255, B7D75_20435.
3-(4-Hydroxyphenyl)pyruvate => Homogentisate. 3-(4-Hydroxyphenyl)pyruvate + Oxygen <=> Homogentisate + CO2 (R02521, EC 1.13.11.27). Catalysed by 4-hydroxyphenylpyruvate dioxygenase: hppD (B7D75_20965).
4-Hydroxybenzoyl-CoA => 4-Hydroxybenzoate. 4-Hydroxybenzoyl-CoA + H2O <=> 4-Hydroxybenzoate + CoA (R01301, EC 3.1.2.23). Catalysed by 4-hydroxybenzoyl-CoA thioesterase: ybgC (B7D75_20335).
2-Polyprenyl-6-methoxyphenol + Oxygen <=> 2-Polyprenyl-6-methoxy-1,4-benzoquinone + H2O (R08773, EC 1.14.13.-). Catalysed by 2-octaprenyl-6-methoxyphenol hydroxylase: B7D75_27075.
2-Polyprenyl-6-methoxy-1,4-benzoquinone + S-Adenosyl-L-methionine <=> 2-Polyprenyl-3-methyl-6-methoxy-1,4-benzoquinone + S-Adenosyl-L-homocysteine (R08774). Catalysed by demethylmenaquinone methyltransferase / 2-methoxy-6-polyprenyl-1,4-benzoquinol methylase: B7D75_26280.

Compounds on the reference map, across all species
L-Tyrosine; 4-Hydroxybenzoate; p-Coumaroyl-CoA; Chorismate; Geranyl diphosphate; Geranylgeranyl diphosphate; Ubiquinol; trans-Cinnamate; Homogentisate; 4-Coumarate; Menaquinone; Isochorismate; 3-(4-Hydroxyphenyl)pyruvate; Phylloquinone; alpha-Tocopherol; gamma-Tocopherol; 2-Succinylbenzoate; 4-Hydroxybenzoyl-CoA; 2-Succinylbenzoyl-CoA; Phylloquinol; 1,4-Dihydroxy-2-naphthoate; (R)-3-(4-Hydroxyphenyl)lactate; 4-(beta-D-Glucosyloxy)benzoate; all-trans-Nonaprenyl diphosphate; Phytyl diphosphate; 2-Polyprenylphenol; (1R,6R)-6-Hydroxy-2-succinylcyclohexa-2,4-diene-1-carboxylate; Menaquinol; all-trans-Polyprenyl diphosphate; 4-Hydroxy-3-polyprenylbenzoate; Vitamin K1 epoxide; Spirodilactone; Geranylhydroquinone; 2-Phytyl-1,4-naphthoquinone; delta-Tocopherol; beta-Tocopherol; alpha-Tocotrienol; beta-Tocotrienol; gamma-Tocotrienol; delta-Tocotrienol; 1,4-Dihydroxy-2-naphthoyl-CoA; 2-Methyl-6-phytylquinol; 2,3-Dimethyl-5-phytylquinol; 2-Succinyl-5-enolpyruvyl-6-hydroxy-3-cyclohexene-1-carboxylate; Plastoquinol-9; Futalosine; Dehypoxanthine futalosine; Cyclic dehypoxanthine futalosine; 1,4-Dihydroxy-6-naphthoate; Shikonin; 2-Polyprenyl-6-hydroxyphenol; 2-Polyprenyl-6-methoxyphenol; 3,4-Dihydroxy-5-polyprenylbenzoate; 3-Methoxy-4-hydroxy-5-polyprenylbenzoate; 2-Methyl-6-solanyl-1,4-benzoquinol; Geranyl-hydroxybenzoate; 3''-Hydroxy-geranylhydroquinone; Deoxyshikonin; Dihydroechinofuran; Dihydroshikonofuran; Demethylmenaquinol; 2-Methoxy-6-all-trans-polyprenyl-1,4-benzoquinol; 5-Methoxy-2-methyl-3-(all-trans-polyprenyl)benzene-1,4-diol; 2,3-Epoxymenaquinone; 6-Geranylgeranyl-2-methylbenzene-1,4-diol; 6-Geranylgeranyl-2,3-dimethylbenzene-1,4-diol; 3-[(1-Carboxyvinyl)oxy]benzoate; 6-Amino-6-deoxyfutalosine; Demethylphylloquinol; 3-Demethylubiquinol; 2-Carboxy-1,4-naphthoquinone

Related pathways
Oxidative phosphorylation; Phenylalanine, tyrosine and tryptophan biosynthesis; Terpenoid backbone biosynthesis
